One subsystem of Escherichia_47 (cgj-tang/MAMBO_MCMC_run), a genome-scale metabolic model of Escherichia coli IHE3034: 4 reactions and 1 gene.
The model file names no subsystems; reactions are grouped by the subsystem or pathway that their identifiers have in BiGG, VMH, KEGG or MetaCyc, so a group may be only a fragment of its pathway.

1. sinapoyl aldehyde:NAD oxidoreductase, EC 1.2.1.68
   H2O + NAD + Sinapaldehyde <=> NADH + 2 H+ + Sinapate  (cytosol_0)
   Genes: fig|714962.3.peg.1388

2. sinapoyl aldehyde:NADP oxidoreductase, EC 1.2.1.68
   H2O + NADP + Sinapaldehyde <=> NADPH + 2 H+ + Sinapate  (cytosol_0)
   Genes: fig|714962.3.peg.1388

3. Coniferyl aldehyde:NAD oxidoreductase, EC 1.2.1.68
   H2O + NAD + Ferulaldehyde <=> NADH + 2 H+ + Ferulate  (cytosol_0)
   Genes: fig|714962.3.peg.1388

4. Coniferyl aldehyde:NADP oxidoreductase, EC 1.2.1.68
   H2O + NADP + Ferulaldehyde <=> NADPH + 2 H+ + Ferulate  (cytosol_0)
   Genes: fig|714962.3.peg.1388

Subsystem: Phenylpropanoid biosynthesis